One subsystem of Lactobacillus casei strain N87 (Tjmoutinho/Lactobacillus), a genome-scale metabolic model of Lacticaseibacillus casei: 3 reactions and 2 genes.
The model file names no subsystems; reactions are grouped by the subsystem or pathway that their identifiers have in BiGG, VMH, KEGG or MetaCyc, so a group may be only a fragment of its pathway.

1. (S)-malate hydro-lyase (fumarate-forming), EC 4.2.1.2
   L-Malate <=> H2O + Fumarate  (cytosol)
   Genes: 1582__SBML_DOT.SBML_DOT__peg_._1864

2. 3-Carboxy-1-hydroxypropyl-ThPP:lipoamde, EC 1.2.4.2
   Lipoamide + 3-Carboxy-1-hydroxypropyl-ThPP <=> TPP + S-Succinyldihydrolipoamide  (cytosol)
   Genes: 1582__SBML_DOT.SBML_DOT__peg_._1542

3. 2-Oxoglutarate:Thiamin diphosphate 2-oxidoreductase(decarboxylating, EC 1.2.4.2
   2-Oxoglutarate + TPP + H+ => CO2 + 3-Carboxy-1-hydroxypropyl-ThPP  (cytosol)
   Genes: 1582__SBML_DOT.SBML_DOT__peg_._1542

Subsystem: Citrate cycle (TCA cycle)